One subsystem of Mada85 (Talon-Jost/SynCom), a genome-scale metabolic model of an organism or community that the file does not name: 46 reactions and 7 genes.

1. Succinyl-CoA:acetyl-CoA C-acyltransferase, EC 2.3.1.9, 2.3.1.16
   CoA + 3-Oxoadipyl-CoA -> Acetyl-CoA + Succinyl-CoA  (cytosol)
   Genes: gnl_DSMZ_unitig_0_quiver_consensus_1499749_1501008 or gnl_DSMZ_unitig_0_quiver_consensus_2292460_2293506

2. acetyl-CoA:propanoyl-CoA 2-C-acetyltransferase, EC 2.3.1.9, 2.3.1.16
   Acetyl-CoA + Propionyl-CoA <-> CoA + 2-Methylacetoacetyl-CoA  (cytosol)
   Genes: gnl_DSMZ_unitig_0_quiver_consensus_1499749_1501008 or gnl_DSMZ_unitig_0_quiver_consensus_2292460_2293506

3. butanoyl-CoA:acetyl-CoA C-butanoyltransferase, EC 2.3.1.9, 2.3.1.16
   Acetyl-CoA + Butyryl-CoA <-> CoA + 3-Oxohexanoyl-CoA  (cytosol)
   Genes: gnl_DSMZ_unitig_0_quiver_consensus_1499749_1501008 or gnl_DSMZ_unitig_0_quiver_consensus_2292460_2293506

4. Octanoyl-CoA:acetyl-CoA C-acyltransferase, EC 2.3.1.9, 2.3.1.16
   Acetyl-CoA + Octanoyl-CoA <-> CoA + 3-Oxodecanoyl-CoA  (cytosol)
   Genes: gnl_DSMZ_unitig_0_quiver_consensus_1499749_1501008 or gnl_DSMZ_unitig_0_quiver_consensus_2292460_2293506

5. myristoyl-CoA:acetylCoA C-myristoyltransferase, EC 2.3.1.9, 2.3.1.16
   Acetyl-CoA + Myristoyl-CoA <-> CoA + 3-Oxopalmitoyl-CoA  (cytosol)
   Genes: gnl_DSMZ_unitig_0_quiver_consensus_1499749_1501008 or gnl_DSMZ_unitig_0_quiver_consensus_2292460_2293506

6. Decanoyl-CoA:acetyl-CoA C-acyltransferase, EC 2.3.1.9, 2.3.1.16
   Acetyl-CoA + Decanoyl-CoA <-> CoA + 3-Oxododecanoyl-CoA  (cytosol)
   Genes: gnl_DSMZ_unitig_0_quiver_consensus_1499749_1501008 or gnl_DSMZ_unitig_0_quiver_consensus_2292460_2293506

7. Hexanoyl-CoA:acetyl-CoA C-acyltransferase, EC 2.3.1.9, 2.3.1.16
   Acetyl-CoA + Hexanoyl-CoA <-> CoA + 3-Oxooctanoyl-CoA  (cytosol)
   Genes: gnl_DSMZ_unitig_0_quiver_consensus_1499749_1501008 or gnl_DSMZ_unitig_0_quiver_consensus_2292460_2293506

8. rxn03796, EC 2.3.1.9, 2.3.1.16
   CoA + Benzoyl acetyl-CoA <-> H+ + Acetyl-CoA + Benzoyl-CoA  (cytosol)
   Genes: gnl_DSMZ_unitig_0_quiver_consensus_1499749_1501008 or gnl_DSMZ_unitig_0_quiver_consensus_2292460_2293506

9. Acyl-CoA:acetyl-CoA C-acyltransferase, EC 2.3.1.9, 2.3.1.16
   Acetyl-CoA + Acyl-CoA <-> CoA + 3-Oxoacyl-CoA  (cytosol)
   Genes: gnl_DSMZ_unitig_0_quiver_consensus_1499749_1501008 or gnl_DSMZ_unitig_0_quiver_consensus_2292460_2293506

10. Lauroyl-CoA:acetyl-CoA C-acyltransferase, EC 2.3.1.9, 2.3.1.16
   Acetyl-CoA + Lauroyl-CoA <-> CoA + 3-Oxotetradecanoyl-CoA  (cytosol)
   Genes: gnl_DSMZ_unitig_0_quiver_consensus_1499749_1501008 or gnl_DSMZ_unitig_0_quiver_consensus_2292460_2293506

11. rxn07681, EC 2.3.1.9, 2.3.1.16
   Acetyl-CoA + OPC6-CoA <-> CoA + 3-Oxo-OPC8-CoA  (cytosol)
   Genes: gnl_DSMZ_unitig_0_quiver_consensus_1499749_1501008 or gnl_DSMZ_unitig_0_quiver_consensus_2292460_2293506

12. rxn07685, EC 2.3.1.9, 2.3.1.16
   Acetyl-CoA + OPC4-CoA <-> CoA + 3-Oxo-OPC6-CoA  (cytosol)
   Genes: gnl_DSMZ_unitig_0_quiver_consensus_1499749_1501008 or gnl_DSMZ_unitig_0_quiver_consensus_2292460_2293506

13. rxn07689, EC 2.3.1.9, 2.3.1.16
   Acetyl-CoA + (+)-7-Isojasmonic acid CoA <-> CoA + 3-Oxo-OPC4-CoA  (cytosol)
   Genes: gnl_DSMZ_unitig_0_quiver_consensus_1499749_1501008 or gnl_DSMZ_unitig_0_quiver_consensus_2292460_2293506

14. rxn07727, EC 2.3.1.9, 2.3.1.16
   Acetyl-CoA + (4Z,7Z,10Z,13Z,16Z,19Z)-Docosahexaenoyl-CoA <-> CoA + (6Z,9Z,12Z,15Z,18Z,21Z)-3-Oxotetracosahexa-6,9,12,15,18,21-enoyl-CoA  (cytosol)
   Genes: gnl_DSMZ_unitig_0_quiver_consensus_1499749_1501008 or gnl_DSMZ_unitig_0_quiver_consensus_2292460_2293506

15. rxn07743, EC 2.3.1.9, 2.3.1.16
   Acetyl-CoA + (4Z,7Z,10Z,13Z,16Z)-Docosapentaenoyl-CoA <-> CoA + (6Z,9Z,12Z,15Z,18Z)-3-Oxotetracosapenta-6,9,12,15,18-enoyl-CoA  (cytosol)
   Genes: gnl_DSMZ_unitig_0_quiver_consensus_1499749_1501008 or gnl_DSMZ_unitig_0_quiver_consensus_2292460_2293506

16. 7-methyl-3-oxo-6-octenoyl-CoA:acetyl-CoA C-acyltransferase, EC 2.3.1.9, 2.3.1.16
   CoA + 7-Methyl-3-oxo-6-octenoyl-CoA <-> Acetyl-CoA + 5-Methylhex-4-enoyl-CoA  (cytosol)
   Genes: gnl_DSMZ_unitig_0_quiver_consensus_1499749_1501008 or gnl_DSMZ_unitig_0_quiver_consensus_2292460_2293506

17. 3-methylcrotonyl-CoA:acetyl-CoA C-acyltransferase, EC 2.3.1.9, 2.3.1.16
   CoA + 5-Methyl-3-oxo-4-hexenoyl-CoA <-> H+ + Acetyl-CoA + Dimethylacryloyl-CoA  (cytosol)
   Genes: gnl_DSMZ_unitig_0_quiver_consensus_1499749_1501008 or gnl_DSMZ_unitig_0_quiver_consensus_2292460_2293506

18. 3-Hydroxyisopentyl-CoA hydro-lyase, EC 4.2.1.17
   3-Hydroxyisovaleryl-CoA <-> H2O + H+ + Dimethylacryloyl-CoA  (cytosol)
   Genes: gnl_DSMZ_unitig_0_quiver_consensus_3280824_3278668 or gnl_DSMZ_unitig_0_quiver_consensus_41899_44052

19. 3-Hydroxypropionyl-CoA hydro-lyase, EC 4.2.1.17
   3-Hydroxypropanoyl-CoA <-> H2O + Acrylyl-CoA  (cytosol)
   Genes: gnl_DSMZ_unitig_0_quiver_consensus_3280824_3278668 or gnl_DSMZ_unitig_0_quiver_consensus_41899_44052 or gnl_DSMZ_unitig_0_quiver_consensus_708447_707575

20. (S)-3-Hydroxydodecanoyl-CoA hydro-lyase, EC 4.2.1.17
   (S)-3-Hydroxydodecanoyl-CoA <-> H2O + (2E)-Dodecenoyl-CoA  (cytosol)
   Genes: gnl_DSMZ_unitig_0_quiver_consensus_3280824_3278668 or gnl_DSMZ_unitig_0_quiver_consensus_41899_44052

21. (2S,3S)-3-Hydroxy-2-methylbutanoyl-CoA hydro-liase, EC 4.2.1.17
   2-methyl-3-hydroxy-butyryl-CoA <-> H2O + Tiglyl-CoA  (cytosol)
   Genes: gnl_DSMZ_unitig_0_quiver_consensus_3280824_3278668 or gnl_DSMZ_unitig_0_quiver_consensus_41899_44052

22. Enoyl-CoA-hydratase-1, EC 4.2.1.17
   H2O + H+ + Tiglyl-CoA <-> 3-Hydroxy-2-methyl-butyryl-CoA  (cytosol)
   Genes: gnl_DSMZ_unitig_0_quiver_consensus_3280824_3278668 or gnl_DSMZ_unitig_0_quiver_consensus_41899_44052

23. (S)-3-Hydroxyisobutyryl-CoA hydro-lyase, EC 4.2.1.17
   H2O + Methacrylyl-CoA <-> (S)-3-Hydroxyisobutyryl-CoA  (cytosol)
   Genes: gnl_DSMZ_unitig_0_quiver_consensus_3280824_3278668 or gnl_DSMZ_unitig_0_quiver_consensus_41899_44052

24. (S)-3-Hydroxyhexadecanoyl-CoA hydro-lyase, EC 4.2.1.17
   (S)-3-Hydroxyhexadecanoyl-CoA <-> H2O + (2E)-Hexadecenoyl-CoA  (cytosol)
   Genes: gnl_DSMZ_unitig_0_quiver_consensus_3280824_3278668 or gnl_DSMZ_unitig_0_quiver_consensus_41899_44052

25. (S)-3-Hydroxytetradecanoyl-CoA hydro-lyase, EC 4.2.1.17
   (S)-3-Hydroxytetradecanoyl-CoA <-> H2O + (2E)-Tetradecenoyl-CoA  (cytosol)
   Genes: gnl_DSMZ_unitig_0_quiver_consensus_3280824_3278668 or gnl_DSMZ_unitig_0_quiver_consensus_41899_44052

26. (S)-Hydroxydecanoyl-CoA hydro-lyase, EC 4.2.1.17
   (S)-Hydroxydecanoyl-CoA <-> H2O + (2E)-Decenoyl-CoA  (cytosol)
   Genes: gnl_DSMZ_unitig_0_quiver_consensus_3280824_3278668 or gnl_DSMZ_unitig_0_quiver_consensus_41899_44052

27. (S)-Hydroxyoctanoyl-CoA hydro-lyase, EC 4.2.1.17
   (S)-Hydroxyoctanoyl-CoA <-> H2O + (2E)-Octenoyl-CoA  (cytosol)
   Genes: gnl_DSMZ_unitig_0_quiver_consensus_3280824_3278668 or gnl_DSMZ_unitig_0_quiver_consensus_41899_44052

28. (S)-Hydroxyhexanoyl-CoA hydro-lyase, EC 4.2.1.17
   (S)-Hydroxyhexanoyl-CoA <-> H2O + (2E)-Hexenoyl-CoA  (cytosol)
   Genes: gnl_DSMZ_unitig_0_quiver_consensus_3280824_3278668 or gnl_DSMZ_unitig_0_quiver_consensus_41899_44052

29. acetyl-CoA C-acyltransferase, putative / 3-ketoacyl-CoA thiolase, putative, EC 2.3.1.9, 2.3.1.16
   CoA + 3alpha,7alpha-Dihydroxy-5beta-24-oxocholestanoyl-CoA -> Propionyl-CoA + Chenodeoxyglycocholoyl-CoA  (cytosol)
   Genes: gnl_DSMZ_unitig_0_quiver_consensus_1499749_1501008 or gnl_DSMZ_unitig_0_quiver_consensus_2292460_2293506

30. cis-2-Methyl-5-isopropylhexa-2,5-dienoyl-CoA hydro-lyase, EC 4.2.1.17
   H2O + cis-2-Methyl-5-isopropylhexa-2,5-dienoyl-CoA <-> 3-Hydroxy-2,6-dimethyl-5-methylene-heptanoyl-CoA  (cytosol)
   Genes: gnl_DSMZ_unitig_0_quiver_consensus_3280824_3278668 or gnl_DSMZ_unitig_0_quiver_consensus_41899_44052

31. trans-2-Methyl-5-isopropylhexa-2,5-dienoyl-CoA hydro-lyase, EC 4.2.1.17
   H2O + trans-2-Methyl-5-isopropylhexa-2,5-dienoyl-CoA <-> 3-Hydroxy-2,6-dimethyl-5-methylene-heptanoyl-CoA  (cytosol)
   Genes: gnl_DSMZ_unitig_0_quiver_consensus_3280824_3278668 or gnl_DSMZ_unitig_0_quiver_consensus_41899_44052

32. (3S)-3-hydroxyacyl-CoA hydro-lyase, EC 4.2.1.17
   H2O + 5-Carboxy-2-pentenoyl-CoA <-> H+ + (3S)-3-Hydroxyadipyl-CoA  (cytosol)
   Genes: gnl_DSMZ_unitig_0_quiver_consensus_3280824_3278668 or gnl_DSMZ_unitig_0_quiver_consensus_41899_44052

33. (3S)-3-Hydroxyacyl-CoA hydro-lyase, EC 4.2.1.17
   (S)-3-Hydroxyacyl-CoA <-> H2O + trans-2-Enoyl-CoA  (cytosol)
   Genes: gnl_DSMZ_unitig_0_quiver_consensus_3280824_3278668 or gnl_DSMZ_unitig_0_quiver_consensus_41899_44052

34. (3R)-3-Hydroxyacyl-CoA hydro-lyase, EC 4.2.1.17
   (R)-3-Hydroxyacyl-CoA <-> H2O + cis-2,3-Dehydroacyl-CoA  (cytosol)
   Genes: gnl_DSMZ_unitig_0_quiver_consensus_3280824_3278668 or gnl_DSMZ_unitig_0_quiver_consensus_41899_44052

35. rxn07679, EC 4.2.1.17
   3-Hydroxy-OPC8-CoA <-> H2O + trans-2-Enoyl-OPC8-CoA  (cytosol)
   Genes: gnl_DSMZ_unitig_0_quiver_consensus_3280824_3278668 or gnl_DSMZ_unitig_0_quiver_consensus_41899_44052

36. rxn07683, EC 4.2.1.17
   3-Hydroxy-OPC6-CoA <-> H2O + trans-2-Enoyl-OPC6-CoA  (cytosol)
   Genes: gnl_DSMZ_unitig_0_quiver_consensus_3280824_3278668 or gnl_DSMZ_unitig_0_quiver_consensus_41899_44052

37. rxn07687, EC 4.2.1.17
   3-Hydroxy-OPC4-CoA <-> H2O + trans-2-Enoyl-OPC4-CoA  (cytosol)
   Genes: gnl_DSMZ_unitig_0_quiver_consensus_3280824_3278668 or gnl_DSMZ_unitig_0_quiver_consensus_41899_44052

38. 3-hydroxy-5-methylhex-4-enoyl-CoA hydro-lyase, EC 4.2.1.17
   H2O + (2E)-5-Methylhexa-2,4-dienoyl-CoA <-> 3-Hydroxy-5-methylhex-4-enoyl-CoA  (cytosol)
   Genes: gnl_DSMZ_unitig_0_quiver_consensus_3280824_3278668 or gnl_DSMZ_unitig_0_quiver_consensus_41899_44052

39. 3-hydroxyacyl-CoA dehydratase (3-hydroxyoctadecanoyl-CoA), EC 4.2.1.17
   (S)-3-Hydroxyoctadecanoyl-CoA <-> H2O + (2E)-Octadecenoyl-CoA  (cytosol)
   Genes: gnl_DSMZ_unitig_0_quiver_consensus_3280824_3278668 or gnl_DSMZ_unitig_0_quiver_consensus_41899_44052

40. 3-ketoacyl-CoA thiolase, EC 2.3.1.9, 2.3.1.16
   CoA + 3-Oxostearoyl-CoA -> H+ + Acetyl-CoA + Palmitoyl-CoA  (cytosol)
   Genes: gnl_DSMZ_unitig_0_quiver_consensus_1499749_1501008 or gnl_DSMZ_unitig_0_quiver_consensus_2292460_2293506

41. acyl-CoA oxidase (hexadecanoyl-CoA), peroxisomal, EC 1.3.3.6
   O2 + Palmitoyl-CoA -> H2O2 + (2E)-Hexadecenoyl-CoA  (cytosol)
   Genes: gnl_DSMZ_unitig_0_quiver_consensus_1495936_1494068 or gnl_DSMZ_unitig_0_quiver_consensus_2676364_2675207

42. acyl-CoA oxidase (octadecanoyl-CoA), peroxisomal, EC 1.3.3.6
   H+ + O2 + strcoa -> H2O2 + (2E)-Octadecenoyl-CoA  (cytosol)
   Genes: gnl_DSMZ_unitig_0_quiver_consensus_1495936_1494068 or gnl_DSMZ_unitig_0_quiver_consensus_2676364_2675207

43. acyl-CoA oxidase, EC 1.3.3.6
   O2 + Myristoyl-CoA -> H2O2 + (2E)-Tetradecenoyl-CoA  (cytosol)
   Genes: gnl_DSMZ_unitig_0_quiver_consensus_1495936_1494068 or gnl_DSMZ_unitig_0_quiver_consensus_2676364_2675207

44. acyl-CoA oxidase (dodecanoyl-CoA), peroxisomal, EC 1.3.3.6
   O2 + Lauroyl-CoA -> H2O2 + (2E)-Dodecenoyl-CoA  (cytosol)
   Genes: gnl_DSMZ_unitig_0_quiver_consensus_1495936_1494068 or gnl_DSMZ_unitig_0_quiver_consensus_2676364_2675207

45. acyl-CoA oxidase (decanoyl-CoA), peroxisomal, EC 1.3.3.6
   O2 + Decanoyl-CoA -> H2O2 + (2E)-Decenoyl-CoA  (cytosol)
   Genes: gnl_DSMZ_unitig_0_quiver_consensus_1495936_1494068 or gnl_DSMZ_unitig_0_quiver_consensus_2676364_2675207

46. Enoyl-CoA hydratase, EC 4.2.1.17
   H2O + H+ + Methacrylyl-CoA <-> 3-Hydroxyisobutyryl-CoA  (cytosol)
   Genes: gnl_DSMZ_unitig_0_quiver_consensus_3280824_3278668 or gnl_DSMZ_unitig_0_quiver_consensus_41899_44052

Subsystem: docosahexaenoate biosynthesis III (6-desaturase, mammals)